KBase model GCF_000550765.1: Peptidoglycan biosynthesis
Organism: Komagataeibacter xylinus E25
7 reactions and 6 genes.
The model file names no subsystems; reactions are grouped by the subsystem or pathway that their identifiers have in BiGG, VMH, KEGG or MetaCyc, so a group may be only a fragment of its pathway.

- H2O + Bactoprenyl diphosphate -> Phosphate + 2 H+ + Undecaprenylphosphate in the cytosol. Undecaprenyl-diphosphate phosphohydrolase (EC 3.6.1.27), encoded by H845_RS08875.
- Undecaprenylphosphate + UDPMurAc(oyl-L-Ala-D-gamma-Glu-L-Lys-D-Ala-D-Ala) <-> UMP + MurAc(oyl-L-Ala-D-gamma-Glu-L-Lys-D-Ala-D-Ala)-diphospho- undecaprenol in the cytosol. UDPMurAc(oyl-L-Ala-D-gamma-Glu-L-Lys-D-Ala-D-Ala):undecaprenyl-phosphate phospho-N-acetylmuramoyl-pentapeptide-transferase (EC 2.7.8.13), encoded by H845_RS09560.
- Undecaprenylphosphate + UDP-N-acetylmuramoyl-L-alanyl-D-glutamyl-6-carboxy-L-lysyl-D-alanyl- D-alanine <-> UMP + Undecaprenyl-diphospho-N-acetylmuramoyl-L-alanyl-D-glutamyl-meso-2-6-diaminopimeloyl-D-alanyl-D-alanine in the cytosol. UDP-N-acetylmuramoyl-L-alanyl-gamma-D-glutamyl-meso-2,6-diaminopimeloyl-D-alanyl-D-alanine:undecaprenyl-phosphate phospho-N-acetylmuramoyl-pentapeptide-transferase (EC 2.7.8.13), encoded by H845_RS09560.
- UDP-N-acetylglucosamine + Undecaprenyl-diphospho-N-acetylmuramoyl-L-alanyl-D-glutamyl-meso-2-6-diaminopimeloyl-D-alanyl-D-alanine <-> UDP + Undecaprenyl-diphospho-N-acetylmuramoyl--N-acetylglucosamine-L-ala-D-glu-meso-2-6-diaminopimeloyl-D-ala-D-ala in the cytosol. UDP-N-acetyl-D-glucosamine:undecaprenyl-diphospho-N-acetylmuramoyl-L-alanyl-gamma-D-glutamyl-meso-2,6-diaminopimeloyl-D-alanyl-D-alanine 4-beta-N-acetylglucosaminlytransferase (EC 2.4.1.227), encoded by H845_RS09575.
- ATP + NH3 + Undecaprenyl-diphospho-N-acetylmuramoyl--N-acetylglucosamine-L-ala-D-glu-meso-2-6-diaminopimeloyl-D-ala-D-ala -> ADP + Phosphate + H+ + Undecaprenyl-diphospho-N-acetylmuramoyl-(N-acetylglucosamine)-L-alanyl-D-glutaminyl-meso-2,6-diaminopimeloyl-D-alanyl-D-alanine in the cytosol. Undecaprenyl-diphospho-N-acetylmuramoyl-(N-acetylglucosamine)- (EC 6.3.1.2), encoded by H845_RS00435 and H845_RS13965 and H845_RS07635.
- UDP-N-acetylglucosamine + MurAc(oyl-L-Ala-D-gamma-Glu-L-Lys-D-Ala-D-Ala)-diphospho- undecaprenol <-> UDP + Undecaprenyl-diphospho-N-acetylmuramoyl-(N-acetylglucosamine)-L-alanyl-gamma-D-glutamyl-L-lysyl-D-alanyl-D-alanine in the cytosol. UDP-N-acetyl-D-glucosamine:N-acetyl-alpha-D-muramyl(oyl-L-Ala-gamma-D-Glu-L-Lys-D-Ala-D-Ala)-diphosphoundecaprenol 4-beta-N-acetylglucosaminlytransferase (EC 2.4.1.227), encoded by H845_RS09575.
- ATP + NH3 + Undecaprenyl-diphospho-N-acetylmuramoyl-(N-acetylglucosamine)-L-alanyl-gamma-D-glutamyl-L-lysyl-D-alanyl-D-alanine -> ADP + Phosphate + H+ + Undecaprenyl-diphospho-N-acetylmuramoyl-(N-acetylglucosamine)-L-alanyl-D-isoglutaminyl-L-lysyl-D-alanyl-D-alanine in the cytosol. Undecaprenyl-diphospho-N-acetylmuramoyl-(N-acetylglucosamine)-L-alanyl-gamma-D-glutamyl-L-lysyl-D-alanyl-D-alanine:ammonia ligase (ADP-forming) (EC 6.3.5.-), encoded by H845_RS00435 and H845_RS13965 and H845_RS07635.

Genes: H845_RS09575, H845_RS09560, H845_RS00435, H845_RS13965, H845_RS07635, H845_RS08875